One subsystem of target_model_Cluster05_otherks_nrps_t1pks (kaist-sbml/gem), a genome-scale metabolic model of an organism or community that the file does not name: 10 reactions and 9 genes.

- H2O + two linked disacharide pentapeptide and tripeptide murein units (uncrosslinked, middle of chain) -> D-Alanine + two linked disacharide tetrapeptide and tripeptide murein units (uncrosslinked, middle of chain) in the cytoplasm. murein D,D-carboxypeptidase (murein5p3p), encoded by SAP1_RS24155 or SAP1_RS17715 or SAP1_RS30560.
- 2 Undecaprenyl-diphospho-N-acetylmuramoyl-(N-acetylglucosamine)-L-ala-D-glu-meso-2,6-diaminopimeloyl-D-ala-D-ala -> two linked disacharide pentapeptide murein units (uncrosslinked, middle of chain) + 2 H+ + 2 Undecaprenyl diphosphate in the cytoplasm. murein polymerizing transglycosylase, encoded by SAP1_RS22510 or SAP1_RS32935 or SAP1_RS15400 or SAP1_RS20975 or SAP1_RS22310.
- two linked disacharide pentapeptide murein units (uncrosslinked, middle of chain) -> two disacharide linked murein units, pentapeptide crosslinked tetrapeptide (A2pm->D-ala) (middle of chain) + D-Alanine in the cytoplasm. murein crosslinking transpeptidase 1A:(A2pm->D-ala), encoded by SAP1_RS22510 or SAP1_RS32935 or SAP1_RS15400 or SAP1_RS28240.
- H2O + two disacharide linked murein units, pentapeptide crosslinked tetrapeptide (A2pm->D-ala) (middle of chain) -> two disacharide linked murein units, tetrapeptide corsslinked tetrapeptide (A2pm->D-ala) (middle of chain) + D-Alanine in the cytoplasm. murein D,D-carboxypeptidase (murein5px4p), encoded by SAP1_RS24155 or SAP1_RS17715 or SAP1_RS30560.
- two linked disacharide pentapeptide murein units (uncrosslinked, middle of chain) -> D-Alanyl-D-alanine + two disacharide linked murein units, pentapeptide corsslinked tripeptide (A2pm->A2pm) (middle of chain) in the cytoplasm. murein crosslinking transpeptidase 1B:(A2pm->A2pm), encoded by SAP1_RS22510 or SAP1_RS32935 or SAP1_RS15400.
- H2O + two linked disacharide pentapeptide murein units (uncrosslinked, middle of chain) -> two linked disacharide pentapeptide and tetrapeptide murein units (uncrosslinked, middle of chain) + D-Alanine in the cytoplasm. murein D,D-carboxypeptidase (murein5p5p), encoded by SAP1_RS24155 or SAP1_RS17715 or SAP1_RS30560.
- H2O + two linked disacharide pentapeptide and tetrapeptide murein units (uncrosslinked, middle of chain) -> two linked disacharide tetrapeptide murein units (uncrosslinked, middle of chain) + D-Alanine in the cytoplasm. murein D,D-carboxypeptidase (murein5p4p), encoded by SAP1_RS24155 or SAP1_RS17715 or SAP1_RS30560.
- Undecaprenyl-diphospho-N-acetylmuramoyl-(N-acetylglucosamine)-L-ala-D-glu-meso-2,6-diaminopimeloyl-D-ala-D-ala + two linked disacharide pentapeptide murein units (uncrosslinked, middle of chain) -> three linked disacharide pentapeptide murein units (uncrosslinked, middle of chain) + H+ + Undecaprenyl diphosphate in the cytoplasm. murein polymerizing transglycosylase 2 (three linked units), encoded by SAP1_RS22510 or SAP1_RS32935 or SAP1_RS15400 or SAP1_RS20975 or SAP1_RS22310.
- three linked disacharide pentapeptide murein units (uncrosslinked, middle of chain) -> 2 D-Alanine + three disacharide linked murein units (pentapeptide crosslinked tetrapeptide (A2pm->D-ala) tetrapeptide corsslinked tetrapeptide (A2pm->D-ala)) (middle of chain) in the cytoplasm. murein crosslinking transpeptidase 1A:(A2pm->D-ala), encoded by SAP1_RS22510 or SAP1_RS32935 or SAP1_RS15400 or SAP1_RS28240.
- H2O + three disacharide linked murein units (pentapeptide crosslinked tetrapeptide (A2pm->D-ala) tetrapeptide corsslinked tetrapeptide (A2pm->D-ala)) (middle of chain) -> three disacharide linked murein units (tetrapeptide crosslinked tetrapeptide (A2pm->D-ala) & tetrapeptide corsslinked tetrapeptide (A2pm->D-ala)) (middle of chain) + D-Alanine in the cytoplasm. murein D,D-carboxypeptidase (murein5px4px4p), encoded by SAP1_RS24155 or SAP1_RS17715 or SAP1_RS30560.

Genes: SAP1_RS22510, SAP1_RS32935, SAP1_RS15400, SAP1_RS28240, SAP1_RS24155, SAP1_RS17715, SAP1_RS30560, SAP1_RS20975, SAP1_RS22310

Subsystem: Murein Biosynthesis